One subsystem of AGORA2 Streptococcus pneumoniae GA17457, a genome-scale metabolic model of Streptococcus pneumoniae GA17457, version 2.01: 15 reactions and 6 genes.

reaction | equation | compartment | EC | gene rule | PMID
Amylomaltase (maltotriose) | Maltose + maltotriose => D-glucose + Maltotetraose | cytosol | 2.4.1.25 | SPAR46_RS13725 | -
beta-glucosidase (methyl-alpha-D-glucoside) | Water + alpha-Methyl-D-glucoside <=> D-glucose + methanol | cytosol | 3.2.1.21 | SPAR46_RS13195 or SPAR46_RS05045 | -
beta-glucosidase | Water + beta-Methylglucoside <=> D-glucose + methanol | cytosol | 3.2.1.21 | SPAR46_RS05045 or SPAR46_RS13195 | -
Amylomaltase (maltotetraose) | Maltose + Maltotetraose => D-glucose + maltopentaose | cytosol | 2.4.1.25 | SPAR46_RS13725 | -
Amylomaltase (maltopentaose) | Maltose + maltopentaose => D-glucose + Maltohexaose | cytosol | 2.4.1.25 | SPAR46_RS13725 | -
Amylomaltase (maltohexaose) | Maltose + Maltohexaose => D-glucose + maltoheptaose | cytosol | 2.4.1.25 | SPAR46_RS13725 | -
Alpha-Amylase, Extracellular (Glygn2 -> Glygn4) | glycogen, structure 2 (glycogenin-1,6-{7[1,4-Glc], 4[1,4-Glc]}) + 8 Water => 8 D-glucose + glycogen, structure 4 (glycogenin-1,6-{2[1,4-Glc], [1,4-Glc]}) | extracellular space | - | - | -
Oligo-1, 6-Glucosidase (Glygn4 -> Glygn5), Extracellular | glycogen, structure 4 (glycogenin-1,6-{2[1,4-Glc], [1,4-Glc]}) + Water => D-glucose + glycogen, structure 5 (glycogenin-2[1,4-Glc]) | extracellular space | - | - | -
Glucoamylase, Extracellular (Glygn5 -> Malt) | glycogen, structure 5 (glycogenin-2[1,4-Glc]) + Water => Tyr-194 of apo-glycogenin protein (primer for glycogen synthesis) + Maltose | extracellular space | - | - | -
1,4-beta-D-Glucan glucohydrolase | cellobiose + Water => 2 D-glucose | cytosol | 3.2.1.21 | SPAR46_RS13195 or SPAR46_RS05045 | -
beta-fructofuranosidase | Water + Sucrose 6-phosphate => D-Fructose + D-Glucose 6-phosphate | cytosol | 3.2.1.26 | - | -
glycogen synthase (ADPGlc) | ADP alpha-D-glucoside(2-) => ADP + Glycogen + proton | cytosol | 2.4.1.21 | SPAR46_RS08985 | -
maltose-6-phosphate hydrolase | Water + Maltose 6-phosphate => D-Glucose 6-phosphate + D-glucose | cytosol | 3.2.1.122 | - | -
maltose O-acetyltransferase | Acetyl-CoA + Maltose <=> Acetyl-maltose + Coenzyme A | cytosol | 2.3.1.79 | SPAR46_RS11840 | -
trehalose-6-phosphate hydrolase | Water + alpha,alpha-Trehalose 6-phosphate => D-Glucose 6-phosphate + D-glucose | cytosol | 3.2.1.93 | SPAR46_RS12405 | -

Subsystem: Starch and sucrose metabolism